# Cardiolipin Biosynthesis CL(10:0/15:1(9Z)/18:1(9Z)/25:0) (PW005111)

Organism: Saccharomyces cerevisiae S288C
Source: YMDB

## Reactions of these enzymes among the pathway's metabolites
1. PA(10:0/15:1(9Z)) + Hydrogen Ion + Cytidine triphosphate => Pyrophosphate + CDP-DG(10:0/15:1(9Z)); enzyme: Phosphatidate cytidylyltransferase (CDS1), Phosphatidate cytidylyltransferase, mitochondrial (TAM41)
2. CDP-DG(10:0/15:1(9Z)) + Glycerol 3-phosphate => PGP(16:0/16:0) + Hydrogen Ion + Cytidine monophosphate; enzyme: CDP-diacylglycerol--glycerol-3-phosphate 3-phosphatidyltransferase (PGS1)
3. PGP(16:0/16:0) + water => phosphate + PG(16:0/16:0); enzyme: Phosphatidylglycerophosphatase GEP4, mitochondrial (GEP4)
4. PG(16:0/16:0) + CDP-DG(18:1(9Z)/25:0) => Cytidine monophosphate + Hydrogen Ion + CL(10:0/15:1(9Z)/18:1(9Z)/25:0); enzyme: Cardiolipin synthase (CRD1)
5. CL(10:0/15:1(9Z)/18:1(9Z)/25:0) => 1-MLCL(0:0/10:0/15:1(9Z)/18:1(9Z)); enzyme: Cld1p (N1P9W4)
6. 2-MLCL(10:0/15:1(9Z)/18:1(9Z)/0:0) => CL(10:0/15:1(9Z)/18:1(9Z)/25:0); enzyme: Taz1p (N1NWI7)

## Proteins
Probable 1-acyl-sn-glycerol-3-phosphate acyltransferase (SLC1, YDL052C, P33333); Glycerol-3-phosphate O-acyltransferase 1 (GPT1, YBL011W, P32784); Glycerol-3-phosphate O-acyltransferase 2 (GPT2, YKR067W, P36148); Lysophospholipid acyltransferase (ALE1, YOR175C, Q08548); CDP-diacylglycerol--glycerol-3-phosphate 3-phosphatidyltransferase (PGS1, YCL004W, P25578); Phosphatidate cytidylyltransferase (CDS1, YBR029C, P38221); Cardiolipin synthase (CRD1, YDL142C, Q07560); Lipase 5 (TGL5, YOR081C, Q12043); Lipase 4 (TGL4, YKR089C, P36165); Phosphatidylglycerophosphatase GEP4, mitochondrial (GEP4, YHR100C, P38812); Taz1p (N1NWI7); Cld1p (N1P9W4); Mitochondrial distribution and morphology protein 35 (MDM35, YKL053C-A, O60200); Mitochondrial distribution and morphology protein 10 (MDM10, YAL010C, P18409); Maintenance of mitochondrial morphology protein 1 (MMM1, YLL006W, P41800); Mitochondrial distribution and morphology protein 34 (MDM34, YGL219C, P53083); Phosphatidate cytidylyltransferase, mitochondrial (TAM41, YGR046W, P53230); Protein UPS1, mitochondrial (UPS1, YLR193C, Q05776); Lysophosphatidic acid:oleoyl-CoA acyltransferase 1 (LOA1, YPR139C, Q06508); Mitochondrial distribution and morphology protein 12 (MDM12, YOL009C, Q92328)

## Metabolites
Coenzyme A; Glycerol 3-phosphate; Pyrophosphate; LPA(16:0/0:0); Cytidine triphosphate; Palmityl-CoA; Dihydroxyacetone phosphate; Cytidine monophosphate; NADPH; NADP; hexadec-2-enoyl-CoA; palmitoyl-CoA; hydron; water; phosphate; PA(16:0/16:1(9Z)); CL(10:0/15:1(9Z)/18:1(9Z)/25:0); 1-MLCL(0:0/10:0/15:1(9Z)/18:1(9Z)); 2-MLCL(10:0/15:1(9Z)/18:1(9Z)/0:0); CDP-DG(10:0/15:1(9Z)); CDP-DG(18:1(9Z)/25:0); PA(10:0/15:1(9Z)); PGP(16:0/16:0); PG(16:0/16:0); Glycerone phosphate